Mycolic acid biosynthesis - Ehrlichia ruminantium Gardel
KEGG pathway erg00074
Organism: Ehrlichia ruminantium Gardel (Prokaryotes > Bacteria > Alphaproteobacteria > Ehrlichia)
The steps and any description are KEGG's general ones. This genome's genes are matched to them by orthology.
Class: Metabolism > Lipid metabolism

Reactions
* Malonyl-CoA + Acyl-carrier protein => Malonyl-[acyl-carrier protein]. Malonyl-CoA + Acyl-carrier protein <=> CoA + Malonyl-[acyl-carrier protein] (R01626, EC 2.3.1.39). Catalysed by [acyl-carrier-protein] S-malonyltransferase: fabD (ERGA_CDS_07780).
* Apo-[acyl-carrier protein] => Acyl-carrier protein. CoA + Apo-[acyl-carrier protein] <=> Adenosine 3',5'-bisphosphate + Acyl-carrier protein (R01625, EC 2.7.8.7). Catalysed by holo-[acyl-carrier protein] synthase: acpS (ERGA_CDS_03460).

Other genes on the map
* acpP (ERGA_CDS_02140): Putative Acyl carrier protein [K02078]
